One subsystem of AGORA2 Escherichia coli 2860050, a genome-scale metabolic model of Escherichia coli 2860050, version 2.01: 32 reactions and 35 genes.

1. acyl-CoA dehydrogenase (Isobutiryl-CoA), EC 1.3.8.1
   2 isobutyryl-CoA(4-) + O2 -> 2 2-Methylprop-2-enoyl-CoA + 2 Water  (cytosol)
   Genes: EC2860050_RS01075

2. (2S)-alpha-Leucine 2,3-aminomutase
   L-leucine <-> (3R)-beta-Leucine  (cytosol)
   Genes: EC2860050_RS12830

3. dihydroxy-acid dehydratase (2,3-dihydroxy-3-methylbutanoate), EC 4.2.1.9
   (R)-2,3-Dihydroxy-3-methylbutanoate -> 3-methyl-2-oxobutanoate + Water  (cytosol)
   Genes: 1116021.3.4186.peg

4. 3-methyl-2-oxobutanoate synthase, EC 2.3.3.13, 4.1.3.12
   3-Carboxy-3-hydroxy-4-methylpentanoate + Coenzyme A + proton <-> 3-methyl-2-oxobutanoate + Acetyl-CoA + Water  (cytosol)
   Genes: 1116021.3.68.peg

5. Valine Transaminase, EC 2.6.1.42, 2.6.1.6
   2-Oxoglutarate + L-valine <-> 3-methyl-2-oxobutanoate + L-glutamate  (cytosol)
   Genes: 1116021.3.4185_18.peg

6. Valine-pyruvate aminotransferase, reversible, EC 2.6.1.66
   Pyruvate + L-valine <-> 3-methyl-2-oxobutanoate + L-alanine  (cytosol)
   Genes: 1116021.3.3967.peg

7. Isoleucine Transaminase, EC 2.6.1.42
   2-Oxoglutarate + L-isoleucine <-> 3-methyl-2-oxopentanoate + L-glutamate  (cytosol)
   Genes: 1116021.3.4185_18.peg

8. 2-oxoisovalerate dehydrogenase (acylating; 3-methyl-2-oxopentanoate), EC 1.2.1.25
   3-methyl-2-oxopentanoate + Coenzyme A + Nicotinamide adenine dinucleotide -> 2-methylbutanoyl-CoA(4-) + Carbon dioxide + Nicotinamide adenine dinucleotide - reduced  (cytosol)

9. (S)-2-methylbutanoyl-CoA:oxygen 2,3-oxidoreductase, EC 1.3.8.1
   2 2-methylbutanoyl-CoA(4-) + O2 -> 2 2-methylcrotonoyl-CoA(4-) + 2 Water  (cytosol)
   Genes: EC2860050_RS01075

10. Leucine Transaminase, EC 2.6.1.42, 2.6.1.6, 2.6.1.67
   2-Oxoglutarate + L-leucine <-> 4-methyl-2-oxopentanoate + L-glutamate  (cytosol)
   Genes: 1116021.3.4185_18.peg

11. 2-oxoisovalerate dehydrogenase (acylating; 4-methyl-2-oxopentaoate), EC 1.2.1.25
   4-methyl-2-oxopentanoate + Coenzyme A + Nicotinamide adenine dinucleotide <-> Carbon dioxide + Isovaleryl-CoA + Nicotinamide adenine dinucleotide - reduced  (cytosol)

12. 3 hydroxyisobutyrate dehydrogenase, EC 1.1.1.31
   3-hydroxy-2-methylpropanoate + Nicotinamide adenine dinucleotide -> 2-methyl-3-oxopropanoate + proton + Nicotinamide adenine dinucleotide - reduced  (cytosol)
   Genes: EC2860050_RS21620 or EC2860050_RS13190

13. (2R,3S)-3-methylmalate:NAD+ oxidoreductase
   D-erythro-3-Methylmalate + Nicotinamide adenine dinucleotide -> 2-Oxobutanoate + Carbon dioxide + Nicotinamide adenine dinucleotide - reduced  (cytosol)
   Genes: 1116021.3.67.peg

14. (S)-2-Aceto-2-hydroxybutanoate pyruvate-lyase (carboxylating), EC 2.2.1.6
   2-Oxobutanoate + Hydroxy ethyl Thiamin diphosphate <-> (S)-2-Aceto-2-hydroxybutanoate + Thiamine diphosphate  (cytosol)
   Genes: 1116021.3.4087_7.peg or 1116021.3.4088_6.peg or 1116021.3.4183_6.peg or 1116021.3.4184_7.peg or 1116021.3.73_6.peg or 1116021.3.74_7.peg

15. (S)-2-Aceto-2-hydroxybutanoate isomerase, EC 1.1.1.86, 5.4.99.3
   (S)-2-Aceto-2-hydroxybutanoate <-> (R)-3-Hydroxy-3-methyl-2-oxopentanoate  (cytosol)
   Genes: (EC2860050_RS21255 or WP_000024951.1) or (EC2860050_RS21255 or WP_000024951.1)

16. (R)-2,3-Dihydroxy-3-methylpentanoate:NADP+ oxidoreductase, EC 1.1.1.86
   (R)-2,3-Dihydroxy-3-methylpentanoate + Nicotinamide adenine dinucleotide phosphate <-> (R)-3-Hydroxy-3-methyl-2-oxopentanoate + proton + Nicotinamide adenine dinucleotide phosphate - reduced  (cytosol)
   Genes: (WP_000024951.1 or EC2860050_RS21255) or (WP_000024951.1 or EC2860050_RS21255)

17. ketol-acid reductoisomerase (2-Acetolactate), EC 1.1.1.86
   (S)-2-Aceto-2-hydroxybutanoate + proton + Nicotinamide adenine dinucleotide phosphate - reduced <-> (R)-2,3-Dihydroxy-3-methylpentanoate + Nicotinamide adenine dinucleotide phosphate  (cytosol)
   Genes: 1116021.3.4189.peg

18. Dihydroxy-acid dehydratase (2,3-dihydroxy-3-methylpentanoate), EC 4.2.1.9
   (R)-2,3-Dihydroxy-3-methylpentanoate -> 3-methyl-2-oxopentanoate + Water  (cytosol)
   Genes: 1116021.3.4186.peg

19. pyruvatethiamin diphosphate acetaldehydetransferase, EC 2.2.1.6
   proton + Pyruvate + Thiamine diphosphate -> Carbon dioxide + Hydroxy ethyl Thiamin diphosphate  (cytosol)
   Genes: ((EC2860050_RS21230 or EC2860050_RS00370 or WP_001252744.1 or EC2860050_RS20700) and (EC2860050_RS21225 or EC2860050_RS20705 or EC2860050_RS00365)) or EC2860050_RS00550 or WP_000754468.1

20. 2-Acetolactate pyruvate-lyase (carboxylating), EC 2.2.1.6
   (S)-2-Acetolactate + Thiamine diphosphate <-> Hydroxy ethyl Thiamin diphosphate + Pyruvate  (cytosol)
   Genes: 1116021.3.4087_7.peg or 1116021.3.4088_6.peg or 1116021.3.4183_6.peg or 1116021.3.4184_7.peg or 1116021.3.73_6.peg or 1116021.3.74_7.peg

21. acetolactate synthase, EC 2.2.1.6
   proton + 2 Pyruvate -> (S)-2-Acetolactate + Carbon dioxide  (cytosol)
   Genes: WP_000754468.1

22. (S)-2-Acetolactate isomerase, EC 5.4.99.3, 1.1.1.86
   (S)-2-Acetolactate <-> 2-Oxo-3-hydroxyisovalerate  (cytosol)
   Genes: 1116021.3.4189.peg

23. ketol-acid reductoisomerase (2,3-dihydroxy-3-methylbutanoate), EC 1.1.1.86
   (R)-2,3-Dihydroxy-3-methylbutanoate + Nicotinamide adenine dinucleotide phosphate <-> 2-Oxo-3-hydroxyisovalerate + proton + Nicotinamide adenine dinucleotide phosphate - reduced  (cytosol)
   Genes: 1116021.3.4189.peg

24. ketol-acid reductoisomerase (2,3-dihydroxy-3-methylbutanoate), EC 1.1.1.86
   (R)-2,3-Dihydroxy-3-methylbutanoate + Nicotinamide adenine dinucleotide phosphate <-> (S)-2-Acetolactate + proton + Nicotinamide adenine dinucleotide phosphate - reduced  (cytosol)
   Genes: 1116021.3.4189.peg

25. Lipoamide synthase, EC 1.2.4.1
   S-Acetyldihydrolipoamide + Thiamine diphosphate -> Hydroxy ethyl Thiamin diphosphate + lipoamide  (cytosol)
   Genes: EC2860050_RS00550

26. 3-isopropylmalate dehydrogenase (EC 1.1.1.85)
   3-Carboxy-2-hydroxy-4-methylpentanoate + Nicotinamide adenine dinucleotide <-> 3-Carboxy-4-methyl-2-oxopentanoate + proton + Nicotinamide adenine dinucleotide - reduced  (cytosol)
   Genes: 1116021.3.67.peg

27. 2-Oxo-4-methyl-3-carboxypentanoate decarboxylation, EC 1.1.1.85
   3-Carboxy-4-methyl-2-oxopentanoate + proton -> 4-methyl-2-oxopentanoate + Carbon dioxide  (cytosol)

28. 3-isopropylmalate dehydratase, EC 4.2.1.33
   3-Carboxy-2-hydroxy-4-methylpentanoate <-> 2-Isopropylmaleate + Water  (cytosol)
   Genes: 1116021.3.65_16.peg or 1116021.3.66_15.peg

29. 2-isopropylmalate hydratase, EC 4.2.1.33
   2-Isopropylmaleate + Water <-> 3-Carboxy-3-hydroxy-4-methylpentanoate  (cytosol)
   Genes: 1116021.3.65_16.peg or 1116021.3.66_15.peg

30. 2-Methylacetyl-CoA thiolase, EC 2.3.1.16
   2-methylacetoacetyl-CoA(4-) + Coenzyme A -> Acetyl-CoA + Propanoyl-CoA  (cytosol)
   Genes: WP_000438729.1 or EC2860050_RS13195 or WP_000531954.1 or EC2860050_RS21615

31. Methylmalonyl Coenzyme A Decarboxylase, EC 4.1.1.9
   proton + (S)-methylmalonyl-CoA(5-) -> Carbon dioxide + Propanoyl-CoA  (cytosol)
   Genes: EC2860050_RS16380 or WP_000122080.1

32. (2R,3S)-2-methylmalyl-CoA hydro-lyase (2-methylfumaryl-CoA-forming)
   L-erythro-3-Methylmalyl-CoA <-> Water + proton + Mesaconyl-CoA  (cytosol)
   Genes: EC2860050_RS13190 or EC2860050_RS21620

Subsystem: Valine, leucine, and isoleucine metabolism